Pathway: Biosynthesis of cofactors - Fidelibacter multiformis
KEGG pathway fml01240
Organism: Fidelibacter multiformis (Prokaryotes > Bacteria > Fidelibacterota > Fidelibacter)
Genes are placed on KEGG's reference pathway by orthology. The organism may not use every step.
Only part of this genome's gene assignments is listed here.
Class: Pathway map

[Lipoic acid biosynthesis, plants and bacteria, octanoyl-ACP => dihydrolipoyl-E2/H (module M00881, complete in this genome)]
(1) Octanoyl-[acp] => [Lipoyl-carrier protein E2]-N6-octanoyl-L-lysine. Octanoyl-[acp] + Lipoyl-carrier protein E2 <=> [Lipoyl-carrier protein E2]-N6-octanoyl-L-lysine + Acyl-carrier protein (R12427, EC 2.3.1.181). Catalysed by lipoyl(octanoyl) transferase: lipB (FMIA91_02430).
(2) [Lipoyl-carrier protein E2]-N6-octanoyl-L-lysine => Enzyme N6-(dihydrolipoyl)lysine. [Lipoyl-carrier protein E2]-N6-octanoyl-L-lysine + [Fe-S] cluster scaffold protein carrying a [4Fe-4S]2+ cluster + 2 S-Adenosyl-L-methionine + 2 Reduced [2Fe-2S] ferredoxin + 8 H+ <=> Enzyme N6-(dihydrolipoyl)lysine + [Fe-S] cluster scaffold protein + 2 Hydrogen sulfide + 4 Fe2+ + 2 L-Methionine + 2 5'-Deoxyadenosine + 2 Oxidized [2Fe-2S] ferredoxin (R12423, EC 2.8.1.8). Catalysed by lipoyl synthase: lipA (FMIA91_11950).
(3) From the substrate of step 1: Octanoyl-[acp] => [Glycine cleavage system H]-N6-octanoyl-L-lysine. Octanoyl-[acp] + Glycine cleavage system H <=> [Glycine cleavage system H]-N6-octanoyl-L-lysine + Acyl-carrier protein (R12428, EC 2.3.1.181). Catalysed by lipoyl(octanoyl) transferase: lipB.
(4) [Glycine cleavage system H]-N6-octanoyl-L-lysine => Dihydrolipoylprotein. [Glycine cleavage system H]-N6-octanoyl-L-lysine + [Fe-S] cluster scaffold protein carrying a [4Fe-4S]2+ cluster + 2 S-Adenosyl-L-methionine + 2 Reduced [2Fe-2S] ferredoxin + 8 H+ <=> Dihydrolipoylprotein + [Fe-S] cluster scaffold protein + 2 Hydrogen sulfide + 4 Fe2+ + 2 L-Methionine + 2 5'-Deoxyadenosine + 2 Oxidized [2Fe-2S] ferredoxin (R12424, EC 2.8.1.8). Catalysed by lipoyl synthase: lipA.

[Adenine ribonucleotide biosynthesis, IMP => ADP,ATP (module M00049, complete in this genome)]
(1) IMP => N6-(1,2-Dicarboxyethyl)-AMP. GTP + IMP + L-Aspartate <=> GDP + Orthophosphate + N6-(1,2-Dicarboxyethyl)-AMP (R01135, EC 6.3.4.4). Catalysed by adenylosuccinate synthase: FMIA91_11670.
(2) N6-(1,2-Dicarboxyethyl)-AMP => AMP. N6-(1,2-Dicarboxyethyl)-AMP <=> Fumarate + AMP (R01083, EC 4.3.2.2). Catalysed by adenylosuccinate lyase: purB (FMIA91_14880).
(3) AMP => ADP. Reaction R00127 or R00333.
(4) ADP => ATP. ATP + NDP <=> ADP + Nucleoside triphosphate (R00331, EC 2.7.4.6). Catalysed by nucleoside-diphosphate kinase: ndk (FMIA91_05080).

[NAD biosynthesis, aspartate => quinolinate => NAD (module M00115, partly present)]
(1) L-Aspartate => Iminoaspartate. L-Aspartate + Oxygen <=> Iminoaspartate + Hydrogen peroxide (R00481, EC 1.4.3.16). Catalysed by L-aspartate oxidase: nadB (FMIA91_12940).
(2) Iminoaspartate => Quinolinate. Quinolinate + 2 H2O + Orthophosphate <=> Iminoaspartate + Glycerone phosphate (R04292, EC 2.5.1.72). Catalysed by quinolinate synthase: nadA (FMIA91_10340).
(3) Quinolinate => Nicotinate D-ribonucleotide. Nicotinate D-ribonucleotide + Diphosphate + CO2 <=> Quinolinate + 5-Phospho-alpha-D-ribose 1-diphosphate (R03348, EC 2.4.2.19). Catalysed by nicotinate-nucleotide pyrophosphorylase (carboxylating): nadC (FMIA91_18870).
(4) Nicotinate D-ribonucleotide => Deamino-NAD+. ATP + Nicotinate D-ribonucleotide <=> Diphosphate + Deamino-NAD+ (R03005, EC 2.7.7.18). Catalysed by nicotinate-nucleotide adenylyltransferase: nadD (FMIA91_06300).
(5) Deamino-NAD+ => NAD+. Reaction R00189 or R00257.

[Menaquinone biosynthesis, futalosine pathway (module M00930, partly present)]
(1) Chorismate => 3-[(1-Carboxyvinyl)oxy]benzoate. Chorismate <=> 3-[(1-Carboxyvinyl)oxy]benzoate + H2O (R10666, EC 4.2.1.151). Catalysed by chorismate dehydratase: FMIA91_04910.
(2) 3-[(1-Carboxyvinyl)oxy]benzoate => 6-Amino-6-deoxyfutalosine. S-Adenosyl-L-methionine + 3-[(1-Carboxyvinyl)oxy]benzoate + H2O <=> 6-Amino-6-deoxyfutalosine + L-Methionine + HCO3- (R10667, EC 2.5.1.120). Catalysed by aminodeoxyfutalosine synthase: mqnE (FMIA91_04900).
(3) 6-Amino-6-deoxyfutalosine => Futalosine. 6-Amino-6-deoxyfutalosine + H2O <=> Futalosine + Ammonia (R10695, EC 3.5.4.40). Catalysed by aminodeoxyfutalosine deaminase: add_2 (FMIA91_21150).
(4) Futalosine => Dehypoxanthine futalosine. Reaction R08587.
(5) Dehypoxanthine futalosine => Cyclic dehypoxanthine futalosine. Dehypoxanthine futalosine + S-Adenosyl-L-methionine <=> Cyclic dehypoxanthine futalosine + 5'-Deoxyadenosine + L-Methionine (R08588, EC 1.21.98.1). Catalysed by cyclic dehypoxanthinyl futalosine synthase: mqnC (FMIA91_19810).
(6) Cyclic dehypoxanthine futalosine => 1,4-Dihydroxy-6-naphthoate. Reaction R08589.

[Pyrimidine ribonucleotide biosynthesis, UMP => UDP/UTP,CDP/CTP (module M00052, partly present)]
(1) UMP <=> UDP. ATP + UMP <=> ADP + UDP (R00158, EC 2.7.4.22). Catalysed by uridylate kinase: pyrH (FMIA91_07240).
(2) UDP <=> UTP. ATP + UDP <=> ADP + UTP (R00156, EC 2.7.4.6). Catalysed by nucleoside-diphosphate kinase: ndk.
(3) UTP => CTP. Reaction R00571 or R00573.
(4) CTP <=> CDP. ATP + CDP <=> ADP + CTP (R00570, EC 2.7.4.6). Catalysed by nucleoside-diphosphate kinase: ndk.

[Further reactions]
L-Glutamate => L-Glutamyl-tRNA(Glu). tRNA(Glu) + L-Glutamate + ATP <=> L-Glutamyl-tRNA(Glu) + Diphosphate + AMP (R05578, EC 6.1.1.17). Catalysed by glutamyl-tRNA synthetase: gltX_1 (FMIA91_04870), gltX_2 (FMIA91_18550).
Porphobilinogen => Hydroxymethylbilane. 4 Porphobilinogen + H2O <=> Hydroxymethylbilane + 4 Ammonia (R00084, EC 2.5.1.61). Catalysed by hydroxymethylbilane synthase: hemC (FMIA91_06540).
2,5-Diamino-6-(5-phospho-D-ribosylamino)pyrimidin-4(3H)-one => 5-Amino-6-(5'-phosphoribosylamino)uracil. 2,5-Diamino-6-(5-phospho-D-ribosylamino)pyrimidin-4(3H)-one + H2O <=> 5-Amino-6-(5'-phosphoribosylamino)uracil + Ammonia (R03459, EC 3.5.4.26). Catalysed by diaminohydroxyphosphoribosylaminopyrimidine deaminase / 5-amino-6-(5-phosphoribosylamino)uracil reductase: ribD (FMIA91_04130).
5-Amino-6-(5'-phosphoribosylamino)uracil => 5-Amino-6-(5'-phospho-D-ribitylamino)uracil. 5-Amino-6-(5'-phospho-D-ribitylamino)uracil + NADP+ <=> 5-Amino-6-(5'-phosphoribosylamino)uracil + NADPH + H+ (R03458, EC 1.1.1.193). Catalysed by diaminohydroxyphosphoribosylaminopyrimidine deaminase / 5-amino-6-(5-phosphoribosylamino)uracil reductase: ribD.
5-Amino-6-(1-D-ribitylamino)uracil + L-3,4-Dihydroxybutan-2-one 4-phosphate => 6,7-Dimethyl-8-(D-ribityl)lumazine. 5-Amino-6-(1-D-ribitylamino)uracil + L-3,4-Dihydroxybutan-2-one 4-phosphate <=> 6,7-Dimethyl-8-(D-ribityl)lumazine + 2 H2O + Orthophosphate (R04457, EC 2.5.1.78). Catalysed by 6,7-dimethyl-8-ribityllumazine synthase: ribE (FMIA91_04160).
L-Tyrosine => Iminoglycine. L-Tyrosine + S-Adenosyl-L-methionine + Reduced acceptor <=> Iminoglycine + 4-Cresol + 5'-Deoxyadenosine + L-Methionine + Acceptor (R10246, EC 4.1.99.19). Catalysed by 2-iminoacetate synthase: hydG (FMIA91_14140).
Demethylmenaquinol => Menaquinol. Demethylmenaquinol + S-Adenosyl-L-methionine <=> Menaquinol + S-Adenosyl-L-homocysteine (R09736, EC 2.1.1.163). Catalysed by demethylmenaquinone methyltransferase / 2-methoxy-6-polyprenyl-1,4-benzoquinol methylase: ubiE (FMIA91_13010).
2-Methoxy-6-all-trans-polyprenyl-1,4-benzoquinol => 5-Methoxy-2-methyl-3-(all-trans-polyprenyl)benzene-1,4-diol. S-Adenosyl-L-methionine + 2-Methoxy-6-all-trans-polyprenyl-1,4-benzoquinol <=> S-Adenosyl-L-homocysteine + 5-Methoxy-2-methyl-3-(all-trans-polyprenyl)benzene-1,4-diol (R09737, EC 2.1.1.201). Catalysed by demethylmenaquinone methyltransferase / 2-methoxy-6-polyprenyl-1,4-benzoquinol methylase: ubiE.
Cob(II)yrinate a,c diamide => Adenosyl cobyrinate a,c diamide. 2 ATP + 2 Cob(II)yrinate a,c diamide + [Reduced NADPH---hemoprotein reductase] <=> 2 Triphosphate + 2 Adenosyl cobyrinate a,c diamide + [Oxidized NADPH---hemoprotein reductase] (R12184, EC 2.5.1.17). Catalysed by cob(I)alamin adenosyltransferase: cobO (FMIA91_10330).
7,8-Dihydroneopterin => 6-(Hydroxymethyl)-7,8-dihydropterin. 7,8-Dihydroneopterin <=> Glycolaldehyde + 6-(Hydroxymethyl)-7,8-dihydropterin (R03504, EC 4.1.2.25). Catalysed by 7,8-dihydroneopterin aldolase/epimerase/oxygenase: folB (FMIA91_07180).
6-(Hydroxymethyl)-7,8-dihydropterin => Dihydropteroate. 6-(Hydroxymethyl)-7,8-dihydropterin + 4-Aminobenzoate <=> Dihydropteroate + H2O (R03066, EC 2.5.1.15). Catalysed by dihydropteroate synthase: folP (FMIA91_18270).
6-Hydroxymethyl-7,8-dihydropterin diphosphate => Dihydropteroate. 6-Hydroxymethyl-7,8-dihydropterin diphosphate + 4-Aminobenzoate <=> Diphosphate + Dihydropteroate (R03067, EC 2.5.1.15). Catalysed by dihydropteroate synthase: folP.
3-Methyl-2-oxobutanoic acid => 2-Dehydropantoate. 5,10-Methylenetetrahydrofolate + 3-Methyl-2-oxobutanoic acid + H2O <=> Tetrahydrofolate + 2-Dehydropantoate (R01226, EC 2.1.2.11). Catalysed by 3-methyl-2-oxobutanoate hydroxymethyltransferase: panB (FMIA91_16390).
Pantetheine 4'-phosphate => Dephospho-CoA. ATP + Pantetheine 4'-phosphate <=> Diphosphate + Dephospho-CoA (R03035, EC 2.7.7.3). Catalysed by pantetheine-phosphate adenylyltransferase: coaD (FMIA91_08720).
L-Glutamine => Carbamoyl phosphate. 2 ATP + L-Glutamine + HCO3- + H2O <=> 2 ADP + Orthophosphate + L-Glutamate + Carbamoyl phosphate (R00575, EC 6.3.5.5). Catalysed by carbamoyl-phosphate synthase small subunit: carA (FMIA91_19540).
Carbamoyl phosphate => N-Carbamoyl-L-aspartate. Carbamoyl phosphate + L-Aspartate <=> Orthophosphate + N-Carbamoyl-L-aspartate (R01397, EC 2.1.3.2). Catalysed by aspartate carbamoyltransferase catalytic subunit: pyrB (FMIA91_14810); aspartate carbamoyltransferase regulatory subunit: pyrI (FMIA91_14800).
(S)-Dihydroorotate => Orotate. (S)-Dihydroorotate + NAD+ <=> Orotate + H+ + NADH (R01869, EC 1.3.1.14). Catalysed by dihydroorotate dehydrogenase electron transfer subunit: FMIA91_14780.
Orotate + 5-Phospho-alpha-D-ribose 1-diphosphate => Orotidine 5'-phosphate. Orotidine 5'-phosphate + Diphosphate <=> Orotate + 5-Phospho-alpha-D-ribose 1-diphosphate (R01870, EC 2.4.2.10). Catalysed by orotate phosphoribosyltransferase: pyrE (FMIA91_14830).
Orotidine 5'-phosphate => UMP. Orotidine 5'-phosphate <=> UMP + CO2 (R00965, EC 4.1.1.23). Catalysed by orotidine-5'-phosphate decarboxylase: pyrF (FMIA91_14820).
Dethiobiotin => Biotin. Dethiobiotin + Sulfur donor + 2 S-Adenosyl-L-methionine + 2 e- + 2 H+ <=> Biotin + 2 L-Methionine + 2 5'-Deoxyadenosine (R01078, EC 2.8.1.6). Catalysed by biotin synthase: hydE (FMIA91_08430).
(R)-Pantoate + beta-Alanine => Pantothenate. ATP + (R)-Pantoate + beta-Alanine <=> AMP + Diphosphate + Pantothenate (R02473, EC 6.3.2.1). Catalysed by pantoate--beta-alanine ligase: panC (FMIA91_16400).
Dephospho-CoA => CoA. ATP + Dephospho-CoA <=> ADP + CoA (R00130, EC 2.7.1.24). Catalysed by dephospho-CoA kinase: coaE (FMIA91_00460).
5,10-Methylenetetrahydrofolate <=> 5,10-Methenyltetrahydrofolate. 5,10-Methylenetetrahydrofolate + NADP+ <=> 5,10-Methenyltetrahydrofolate + NADPH (R01220, EC 1.5.1.5). Catalysed by methylenetetrahydrofolate dehydrogenase (NADP+) / methenyltetrahydrofolate cyclohydrolase: folD (FMIA91_10270).
5,10-Methenyltetrahydrofolate <=> 10-Formyltetrahydrofolate. 5,10-Methenyltetrahydrofolate + H2O <=> 10-Formyltetrahydrofolate + H+ (R01655, EC 3.5.4.9). Catalysed by methylenetetrahydrofolate dehydrogenase (NADP+) / methenyltetrahydrofolate cyclohydrolase: folD.
D-Ribose 5-phosphate + D-Glyceraldehyde 3-phosphate + L-Glutamine => Pyridoxal phosphate. D-Ribose 5-phosphate + D-Glyceraldehyde 3-phosphate + L-Glutamine <=> Pyridoxal phosphate + L-Glutamate + 3 H2O + Orthophosphate (R10089, EC 4.3.3.6). Catalysed by pyridoxal 5'-phosphate synthase pdxS subunit: pdxS (FMIA91_18350); pyridoxal 5'-phosphate synthase pdxT subunit: pdxT (FMIA91_18340).
2,3-Dimethyl-5-phytylquinol <=> gamma-Tocopherol (R07502, EC 5.5.1.24). Catalysed by tocopherol cyclase: FMIA91_17140.
2-Methyl-6-phytylquinol <=> delta-Tocopherol (R07503, EC 5.5.1.24). Catalysed by tocopherol cyclase: FMIA91_17140.
GTP => 7,8-Dihydroneopterin 3'-triphosphate. GTP + H2O <=> 7,8-Dihydroneopterin 3'-triphosphate + Formate (R00424, EC 3.5.4.16). Catalysed by GTP cyclohydrolase IA: folE (FMIA91_03510).
Enzyme N6-(dihydrolipoyl)lysine <=> Enzyme N6-(lipoyl)lysine. Enzyme N6-(dihydrolipoyl)lysine + NAD+ <=> Enzyme N6-(lipoyl)lysine + NADH + H+ (R07618, EC 1.8.1.4). Catalysed by dihydrolipoyl dehydrogenase: lpdA (FMIA91_10980).
L-Methionine => S-Adenosyl-L-methionine. Orthophosphate + Diphosphate + S-Adenosyl-L-methionine <=> ATP + L-Methionine + H2O (R00177, EC 2.5.1.6). Catalysed by S-adenosylmethionine synthetase: metK (FMIA91_03570).
Cob(I)alamin => Cobamide coenzyme. ATP + Cob(I)alamin <=> Triphosphate + Cobamide coenzyme (R01492, EC 2.5.1.17). Catalysed by cob(I)alamin adenosyltransferase: cobO.

[Other genes on the map]
folK (FMIA91_07190): 2-amino-4-hydroxy-6-hydroxymethyldihydropteridine diphosphokinase [K00950; EC 2.7.6.3]

[Modules complete in this genome]
Riboflavin biosynthesis, plants and bacteria, GTP => riboflavin/FMN/FAD (M00125)
Adenine ribonucleotide biosynthesis, IMP => ADP,ATP (M00049)
Coenzyme A biosynthesis, pantothenate => CoA (M00120)
Lipoic acid biosynthesis, plants and bacteria, octanoyl-ACP => dihydrolipoyl-E2/H (M00881)
Pyridoxal phosphate biosynthesis, R5P + glyceraldehyde-3P + glutamine => pyridoxal-P (M00916)
